Fatty acid biosynthesis in Shigella flexneri serotype X (strain 2002017)
Subsystem of Path2Models BMID000000142334, a genome-scale metabolic model of Shigella flexneri serotype X (strain 2002017). It holds 43 reactions and 14 genes.
The model assigns no subsystems; reactions are grouped by the KEGG pathway of their KEGG reaction, so a group may be only a fragment of its pathway. Arrows are two-way because the pipeline did not curate directions.

- H(+) + NADH(2-) + (2E)-Octadecenoyl-[acp] ⇌ Octadecanoyl-[acyl-carrier protein] + NAD(+) in the intracellular. R07765 (EC 1.3.1.93), encoded by SFxv_1465.
- H(+) + NADH(2-) + trans-Hexadec-2-enoyl-[acp] ⇌ NAD(+) + palmitoyl-[acyl-carrier protein] in the intracellular. Hexadecanoyl-[acyl-carrier protein]:malonyl-CoA C-acyltransferase(decarboxylating, oxoacyl- and enoyl-reducing) (EC 1.3.1.9, 2.3.1.86), encoded by SFxv_1465.
- CO(2) + 3-Oxostearoyl-[acp] + holo-[acyl-carrier protein] ⇌ carboxyacetyl-[acyl-carrier protein] + palmitoyl-[acyl-carrier protein] in the intracellular. R07762 (EC 2.3.1.179, 2.3.1.199, 2.3.1.41), encoded by SFxv_1251 or SFxv_2644.
- H(+) + trans-Hexadec-2-enoyl-[acp] + NADPH ⇌ NADP(+) + palmitoyl-[acyl-carrier protein] in the intracellular. Hexadecanoyl-[acyl-carrier protein:malonyl-CoA C-acyltransferase(decarboxylating, oxoacyl- and enoyl-reducing and thioester-hydrolysing) (EC 1.3.1.10, 2.3.1.85), encoded by SFxv_1465.
- H(+) + 3-Oxostearoyl-[acp] + NADPH ⇌ 3-Hydroxyoctadecanoyl-[acp] + NADP(+) in the intracellular. R07763 (EC 1.1.1.100), encoded by SFxv_1249.
- H2O + (2E)-Octadecenoyl-[acp] ⇌ 3-Hydroxyoctadecanoyl-[acp] in the intracellular. R07764 (EC 4.2.1.134), encoded by SFxv_0180.
- H(+) + 3-oxopalmitoyl-[acyl-carrier protein] + NADPH ⇌ (3R)-3-Hydroxypalmitoyl-[acyl-carrier protein] + NADP(+) in the intracellular. (3R)-3-Hydroxypalmitoyl-[acyl-carrier-protein]:NADP+ oxidoreductase (EC 1.1.1.100, 2.3.1.85, 2.3.1.86), encoded by SFxv_1249.
- H2O + trans-Hexadec-2-enoyl-[acp] ⇌ (3R)-3-Hydroxypalmitoyl-[acyl-carrier protein] in the intracellular. (3R)-3-Hydroxypalmitoyl-[acyl-carrier-protein] hydro-lyase (EC 2.3.1.85, 2.3.1.86, 4.2.1.59, 4.2.1.61), encoded by SFxv_0180 or SFxv_1034.
- H(+) + 3-Oxotetradecanoyl-[acp] + NADPH ⇌ (3R)-3-Hydroxytetradecanoyl-[acyl-carrier protein] + NADP(+) in the intracellular. (3R)-3-Hydroxytetradecanoyl-[acyl-carrier-protein]:NADP+ oxidoreductase (EC 1.1.1.100, 2.3.1.85, 2.3.1.86), encoded by SFxv_1249.
- H2O + trans-Tetradec-2-enoyl-[acp] ⇌ (3R)-3-Hydroxytetradecanoyl-[acyl-carrier protein] in the intracellular. (3R)-3-Hydroxypalmitoyl-[acyl-carrier-protein] hydro-lyase (EC 2.3.1.85, 2.3.1.86, 4.2.1.59, 4.2.1.61), encoded by SFxv_0180 or SFxv_1034.
- H(+) + 3-Oxododecanoyl-[acp] + NADPH ⇌ (R)-3-Hydroxydodecanoyl-[acp] + NADP(+) in the intracellular. (3R)-3-Hydroxydodecanoyl-[acyl-carrier-protein]:NADP+ oxidoreductase (EC 1.1.1.100, 2.3.1.85, 2.3.1.86), encoded by SFxv_1249.
- H2O + trans-Dodec-2-enoyl-[acp] ⇌ (R)-3-Hydroxydodecanoyl-[acp] in the intracellular. (3R)-3-Hydroxybutanoyl-[acyl-carrier-protein] hydro-lyase (EC 2.3.1.85, 2.3.1.86, 4.2.1.58, 4.2.1.59, 4.2.1.60, 4.2.1.61), encoded by SFxv_0180 or SFxv_1034.
- H(+) + 3-Oxodecanoyl-[acp] + NADPH ⇌ (3R)-3-Hydroxydecanoyl-[acyl-carrier protein] + NADP(+) in the intracellular. (3R)-3-Hydroxydecanoyl-[acyl-carrier-protein]:NADP+ oxidoreductase (EC 1.1.1.100, 2.3.1.85, 2.3.1.86), encoded by SFxv_1249.
- H2O + trans-Dec-2-enoyl-[acp] ⇌ (3R)-3-Hydroxydecanoyl-[acyl-carrier protein] in the intracellular. (3R)-3-Hydroxybutanoyl-[acyl-carrier-protein] hydro-lyase (EC 2.3.1.85, 2.3.1.86, 4.2.1.58, 4.2.1.59, 4.2.1.60, 4.2.1.61), encoded by SFxv_0180 or SFxv_1034.
- H(+) + 3-Oxooctanoyl-[acp] + NADPH ⇌ (3R)-3-Hydroxyoctanoyl-[acyl-carrier protein] + NADP(+) in the intracellular. (3R)-3-Hydroxyoctanoyl-[acyl-carrier-protein]:NADP+ oxidoreductase (EC 1.1.1.100, 2.3.1.85, 2.3.1.86), encoded by SFxv_1249.
- H2O + trans-Oct-2-enoyl-[acp] ⇌ (3R)-3-Hydroxyoctanoyl-[acyl-carrier protein] in the intracellular. (3R)-3-Hydroxybutanoyl-[acyl-carrier-protein] hydro-lyase (EC 2.3.1.85, 2.3.1.86, 4.2.1.58, 4.2.1.59, 4.2.1.61), encoded by SFxv_0180 or SFxv_1034.
- H(+) + 3-Oxohexanoyl-[acp] + NADPH ⇌ (R)-3-Hydroxyhexanoyl-[acp] + NADP(+) in the intracellular. (3R)-3-Hydroxyhexanoyl-[acyl-carrier-protein]:NADP+ oxidoreductase (EC 1.1.1.100, 2.3.1.85, 2.3.1.86), encoded by SFxv_1249.
- H2O + trans-Hex-2-enoyl-[acp] ⇌ (R)-3-Hydroxyhexanoyl-[acp] in the intracellular. (3R)-3-Hydroxybutanoyl-[acyl-carrier-protein] hydro-lyase (EC 2.3.1.85, 2.3.1.86, 4.2.1.58, 4.2.1.59), encoded by SFxv_0180 or SFxv_1034.
- H(+) + acetoacetyl-[acyl-carrier protein] + NADPH ⇌ NADP(+) + (3R)-3-Hydroxybutanoyl-[acyl-carrier protein] in the intracellular. (3R)-3-Hydroxybutanoyl-[acyl-carrier protein]:NADP+ oxidoreductase (EC 1.1.1.100, 2.3.1.85, 2.3.1.86), encoded by SFxv_1249.
- H2O + But-2-enoyl-[acyl-carrier protein] ⇌ (3R)-3-Hydroxybutanoyl-[acyl-carrier protein] in the intracellular. (3R)-3-Hydroxybutanoyl-[acyl-carrier-protein] hydro-lyase (EC 4.2.1.58, 4.2.1.59), encoded by SFxv_0180 or SFxv_1034.
- H(+) + trans-Tetradec-2-enoyl-[acp] + NADPH ⇌ NADP(+) + myristoyl-[acyl-carrier protein] in the intracellular. Tetradecanoyl-[acyl-carrier protein]:malonyl-CoA C-acyltransferase(decarboxylating, oxoacyl- and enoyl-reducing and thioester-hydrolysing) (EC 1.3.1.10, 2.3.1.85), encoded by SFxv_1465.
- CO(2) + 3-oxopalmitoyl-[acyl-carrier protein] + holo-[acyl-carrier protein] ⇌ carboxyacetyl-[acyl-carrier protein] + myristoyl-[acyl-carrier protein] in the intracellular. Tetradecanoyl-[acyl-carrier protein]:malonyl-[acyl-carrier-protein] C-acyltransferase (decarboxylating) (EC 2.3.1.179, 2.3.1.180, 2.3.1.41, 2.3.1.85, 2.3.1.86), encoded by SFxv_1251 or SFxv_2644.
- acetyl-[acyl-carrier protein] + carboxyacetyl-[acyl-carrier protein] ⇌ acetoacetyl-[acyl-carrier protein] + CO(2) + holo-[acyl-carrier protein] in the intracellular. Acyl-[acyl-carrier-protein]:malonyl-[acyl-carrier-protein] C-acyltransferase (decarboxylating) (EC 2.3.1.179, 2.3.1.180, 2.3.1.41, 2.3.1.85, 2.3.1.86), encoded by SFxv_1247 or SFxv_2644 or SFxv_1251.
- CoA + acetyl-[acyl-carrier protein] ⇌ acetyl-CoA(4-) + holo-[acyl-carrier protein] in the intracellular. acetyl-CoA:[acyl-carrier-protein] S-acetyltransferase (EC 2.3.1.179, 2.3.1.180, 2.3.1.38, 2.3.1.41, 2.3.1.85, 2.3.1.86), encoded by SFxv_1247.
- CO(2) + 3-Oxotetradecanoyl-[acp] + holo-[acyl-carrier protein] ⇌ carboxyacetyl-[acyl-carrier protein] + a dodecanoyl-[acp] in the intracellular. dodecanoyl-[acyl-carrier-protein]:malonyl-[acyl-carrier-protein] C-acyltransferase (decarboxylating) (EC 2.3.1.179, 2.3.1.180, 2.3.1.41, 2.3.1.85, 2.3.1.86), encoded by SFxv_1251 or SFxv_2644.
- H(+) + NADH(2-) + trans-Dodec-2-enoyl-[acp] ⇌ a dodecanoyl-[acp] + NAD(+) in the intracellular. Dodecanoyl-[acyl-carrier protein]:malonyl-CoA C-acyltransferase(decarboxylating, oxoacyl- and enoyl-reducing) (EC 1.3.1.9, 2.3.1.86), encoded by SFxv_1465.
- H(+) + trans-Dodec-2-enoyl-[acp] + NADPH ⇌ NADP(+) + a dodecanoyl-[acp] in the intracellular. Dodecanoyl-[acyl-carrier protein]: malonyl-CoA C-acyltransferase(decarboxylating, oxoacyl- and enoyl-reducing and thioester-hydrolysing) (EC 1.3.1.10, 2.3.1.85), encoded by SFxv_1465.
- H(+) + trans-Dec-2-enoyl-[acp] + NADPH ⇌ decanoyl-[acyl-carrier protein] + NADP(+) in the intracellular. Decanoyl-[acyl-carrier protein]:malonyl-CoA C-acyltransferase(decarboxylating, oxoacyl- and enoyl-reducing and thioester-hydrolysing) (EC 1.3.1.10, 2.3.1.85), encoded by SFxv_1465.
- CO(2) + 3-Oxododecanoyl-[acp] + holo-[acyl-carrier protein] ⇌ decanoyl-[acyl-carrier protein] + carboxyacetyl-[acyl-carrier protein] in the intracellular. Decanoyl-[acyl-carrier protein]:malonyl-[acyl-carrier-protein] C-acyltransferase (decarboxylating) (EC 2.3.1.179, 2.3.1.180, 2.3.1.41, 2.3.1.85, 2.3.1.86), encoded by SFxv_1251 or SFxv_2644.
- H(+) + NADH(2-) + trans-Dec-2-enoyl-[acp] ⇌ decanoyl-[acyl-carrier protein] + NAD(+) in the intracellular. Decanoyl-[acyl-carrier protein]:malonyl-CoA C-acyltransferase(decarboxylating, oxoacyl- and enoyl-reducing) (EC 1.3.1.9, 2.3.1.86), encoded by SFxv_1465.
- H(+) + NADH(2-) + trans-Tetradec-2-enoyl-[acp] ⇌ myristoyl-[acyl-carrier protein] + NAD(+) in the intracellular. Tetradecanoyl-[acyl-carrier protein]:malonyl-CoA C-acyltransferase(decarboxylating, oxoacyl- and enoyl-reducing) (EC 1.3.1.9, 2.3.1.86), encoded by SFxv_1465.
- H(+) + NADH(2-) + trans-Oct-2-enoyl-[acp] ⇌ NAD(+) + octanoyl-[acyl-carrier protein] in the intracellular. Octanoyl-[acyl-carrier protein]:malonyl-CoA C-acyltransferase(decarboxylating, oxoacyl- and enoyl-reducing) (EC 1.3.1.9, 2.3.1.86), encoded by SFxv_1465.
- H(+) + NADH(2-) + trans-Hex-2-enoyl-[acp] ⇌ Hexanoyl-[acp] + NAD(+) in the intracellular. Hexanoyl-[acyl-carrier protein]:malonyl-CoA C-acyltransferase(decarboxylating, oxoacyl- and enoyl-reducing) (EC 1.3.1.9, 2.3.1.86), encoded by SFxv_1465.
- CO(2) + 3-Oxooctanoyl-[acp] + holo-[acyl-carrier protein] ⇌ carboxyacetyl-[acyl-carrier protein] + Hexanoyl-[acp] in the intracellular. hexanoyl-[acyl-carrier protein]:malonyl-[acyl-carrier-protein] C-acyltransferase (decarboxylating) (EC 2.3.1.179, 2.3.1.180, 2.3.1.41, 2.3.1.85, 2.3.1.86), encoded by SFxv_1251 or SFxv_2644.
- H(+) + trans-Hex-2-enoyl-[acp] + NADPH ⇌ Hexanoyl-[acp] + NADP(+) in the intracellular. Hexanoyl-[acyl-carrier protein]:oxoacyl- and enoyl-reducing and thioester-hydrolysing) (EC 1.3.1.10, 2.3.1.85), encoded by SFxv_1465.
- H(+) + trans-Oct-2-enoyl-[acp] + NADPH ⇌ NADP(+) + octanoyl-[acyl-carrier protein] in the intracellular. Octanoyl-[acyl-carrier protein]:malonyl-CoA C-acyltransferase(decarboxylating, oxoacyl- and enoyl-reducing and thioester-hydrolysing) (EC 1.3.1.10, 2.3.1.85), encoded by SFxv_1465.
- H(+) + But-2-enoyl-[acyl-carrier protein] + NADPH ⇌ Butyryl-[acp] + NADP(+) in the intracellular. Butyryl-[acyl-carrier protein]:malonyl-CoA C-acyltransferase(decarboxylating, oxoacyl- and enoyl-reducing and thioester-hydrolysing) (EC 1.3.1.10), encoded by SFxv_1465.
- CO(2) + 3-Oxohexanoyl-[acp] + holo-[acyl-carrier protein] ⇌ carboxyacetyl-[acyl-carrier protein] + Butyryl-[acp] in the intracellular. butyryl-[acyl-carrier protein]:malonyl-[acyl-carrier-protein] C-acyltransferase (decarboxylating) (EC 2.3.1.179, 2.3.1.180, 2.3.1.41, 2.3.1.85, 2.3.1.86), encoded by SFxv_1251 or SFxv_2644.
- H(+) + NADH(2-) + But-2-enoyl-[acyl-carrier protein] ⇌ Butyryl-[acp] + NAD(+) in the intracellular. Butyryl-[acyl-carrier protein]:malonyl-CoA C-acyltransferase(decarboxylating, oxoacyl- and enoyl-reducing) (EC 1.3.1.9, 2.3.1.86), encoded by SFxv_1465.
- CO(2) + 3-Oxodecanoyl-[acp] + holo-[acyl-carrier protein] ⇌ carboxyacetyl-[acyl-carrier protein] + octanoyl-[acyl-carrier protein] in the intracellular. Octanoyl-[acyl-carrier protein]:malonyl-[acyl-carrier-protein] C-acyltransferase (decarboxylating) (EC 2.3.1.179, 2.3.1.180, 2.3.1.41, 2.3.1.85, 2.3.1.86), encoded by SFxv_1251 or SFxv_2644.
- CoA + carboxyacetyl-[acyl-carrier protein] ⇌ malonyl-CoA(5-) + holo-[acyl-carrier protein] in the intracellular. Malonyl-CoA:[acyl-carrier-protein] S-malonyltransferase (EC 2.3.1.0, 2.3.1.39, 2.3.1.85, 2.3.1.86), encoded by SFxv_1113 or SFxv_1248.
- H(+) + malonyl-CoA(5-) + ADP + phosphate ⇌ acetyl-CoA(4-) + ATP + bicarbonate in the intracellular. Acetyl-CoA:carbon-dioxide ligase (ADP-forming) (EC 6.4.1.2), encoded by SFxv_0185 or SFxv_2637 or SFxv_3606 or SFxv_3607.
- diphosphate(3-) + AMP + palmitoyl-CoA ⇌ palmitate + CoA + ATP in the intracellular. Palmitate:CoA ligase (AMP-forming) (EC 6.2.1.12, 6.2.1.3), encoded by SFxv_1611.

Genes: SFxv_1465, SFxv_0180, SFxv_1251, SFxv_2644, SFxv_1249, SFxv_1247, SFxv_1034, SFxv_1113, SFxv_1248, SFxv_1611, SFxv_0185, SFxv_2637, SFxv_3606, SFxv_3607